Arginine and proline metabolism in Lactobacillus amylovorus GRL 1112
Subsystem of AGORA 1.03 Lactobacillus amylovorus GRL 1112, a genome-scale metabolic model of Lactobacillus amylovorus GRL 1112. It holds 11 reactions and 9 genes.

- L-argininium(1+) + Water => L-citrulline + Ammonium in the cytosol. Arginine deiminase, encoded by g.3001.peg.318 or g.3001.peg.318.
- ATP + carbon dioxide + Ammonium => ADP + Carbamoyl phosphate + 2 proton in the cytosol. Carbamate kinase, encoded by g.3001.peg.561.
- N(2)-acetyl-L-ornithine + Carbamoyl phosphate => N-Acetyl-L-citrulline + hydrogenphosphate in the cytosol. N-acetylornithine carbamoyltransferase, encoded by 695560.3.peg.1369.
- 2-Oxoglutarate + erythro-4-hydroxy-L-glutamate(1-) => 4-hydroxy-2-oxoglutarate(2-) + L-glutamate(1-) in the cytosol. L-Erythro-4-Hydroxyglutamate:2-Oxoglutarate Aminotransferase (EC 2.6.1.23), encoded by g.3001.peg.1452.
- N(2)-acetyl-L-ornithine + L-glutamate(1-) <=> N-acetyl-L-glutamate(2-) + Ornithine in the cytosol. ornithine transacetylase (EC 2.3.1.35), encoded by 695560.3.peg.1032.
- gamma-glutamyl-gamma-butyraldehyde + Water + Nicotinamide adenine dinucleotide phosphate <=> gamma-glutamyl-gamma aminobutyric acid + 2 proton + Nicotinamide adenine dinucleotide phosphate - reduced in the cytosol. gamma-glutamyl-gamma aminobutyric acid dehydrogenase (EC 1.2.1.-), encoded by g.3001.peg.2047.
- gamma-glutamyl-gamma-butyraldehyde + Water + Nicotinamide adenine dinucleotide <=> gamma-glutamyl-gamma aminobutyric acid + 2 proton + Nicotinamide adenine dinucleotide - reduced in the cytosol. Gamma-glutamyl-gamma aminobutyric acid dehydrogenase, NAD, encoded by g.3001.peg.2047.
- 5-Methylthioadenosine + Water => 5-Methylthio-D-ribose + Adenine in the cytosol. methylthioadenosine nucleosidase (EC 3.2.2.16, 3.2.2.9), encoded by g.3001.peg.1917 and g.3001.peg.1917.
- Nicotinamide adenine dinucleotide phosphate + L-proline <=> 1-Pyrroline-5-carboxylate + 2 proton + Nicotinamide adenine dinucleotide phosphate - reduced in the cytosol. L-ProlineNADP+ 5-oxidoreductase, encoded by 695560.3.peg.1220.
- Nicotinamide adenine dinucleotide + L-proline => 1-Pyrroline-5-carboxylate + 2 proton + Nicotinamide adenine dinucleotide - reduced in the cytosol. L-ProlineNAD+ 5-Oxidoreductase (EC 1.5.1.2, 1.5.99.8), encoded by g.3001.peg.263.
- 2 Water + 2 proton + N2-Succinyl-L-arginine => carbon dioxide + 2 Ammonium + N2-Succinyl-L-ornithine in the cytosol. Succinylarginine dihydrolase (EC 3.5.3.23), encoded by g.3001.peg.318.

Genes: 695560.3.peg.1369, g.3001.peg.318, g.3001.peg.561, g.3001.peg.1452, g.3001.peg.2047, g.3001.peg.1917, 695560.3.peg.1032, 695560.3.peg.1220, g.3001.peg.263